tarmodelspombe (hongzhonglu/AlphaGEM): Phenylalanine, tyrosine and tryptophan biosynthesis
Organism: an organism or community that the file does not name
20 reactions and 25 genes.

1. 2-deoxy-D-arabino-heptulosonate 7-phosphate synthetase, EC 2.5.1.54
   D-erythrose 4-phosphate + H2O + phosphoenolpyruvate → 7-phospho-2-dehydro-3-deoxy-D-arabino-heptonic acid + phosphate  (mitochondrion)
   Genes: Q09755 or Q9UT09
   KEGG R01826; MetaNetX MNXR97218

2. 3-deoxy-D-arabino-heptulosonate 7-phosphate synthetase, EC 2.5.1.54
   D-erythrose 4-phosphate + H2O + phosphoenolpyruvate → 7-phospho-2-dehydro-3-deoxy-D-arabino-heptonic acid + phosphate  (cytosol)
   Genes: Q09755 or Q9UT09
   Evidence: PMID 2880280
   KEGG R01826; MetaNetX MNXR97218

3. 3-dehydroquinate synthase, EC 1.1.1.25, 2.5.1.19, 2.7.1.71, 4.2.1.10, 4.2.3.4
   7-phospho-2-dehydro-3-deoxy-D-arabino-heptonic acid → 3-dehydroquinate + phosphate  (cytosol)
   Genes: Q9P7R0
   Evidence: PMID 6355828
   KEGG R03083; MetaNetX MNXR97447

4. 3-dehydroquinate dehydratase, EC 1.1.1.25, 2.5.1.19, 2.7.1.71, 4.2.1.10, 4.2.3.4
   3-dehydroquinate → 3-dehydroshikimate + H2O  (cytosol)
   Genes: Q9P7R0
   KEGG R03084; MetaNetX MNXR97449

5. shikimate dehydrogenase, EC 1.1.1.25, 2.5.1.19, 2.7.1.71, 4.2.1.10, 4.2.3.4
   3-dehydroshikimate + H+ + NADPH → NADP(+) + shikimate  (cytosol)
   Genes: Q9P7R0
   Evidence: PMID 6355828
   KEGG R02413; MetaNetX MNXR104378

6. prephenate dehydrogenase (NADP), EC 1.3.1.13
   NADP(+) + prephenate → 3-(4-hydroxyphenyl)pyruvate + CO2 + NADPH  (cytosol)
   Genes: O60078
   Evidence: PMID 2697638
   KEGG R01730; MetaNetX MNXR103122

7. tyrosine transaminase, EC 2.6.1.57, 2.6.1.7
   3-(4-hydroxyphenyl)pyruvate + L-alanine ⇌ L-tyrosine + pyruvate  (cytosol)
   Genes: Q9Y7S6 or O94570 or O14192 or P36605 or Q10089 or O13940 or Q9P7L5 or Q9US34 or O74548 or O13837 or O94492 or O94431 or O94562
   Evidence: PMID 9491082, 9491083
   KEGG R00734; MetaNetX MNXR105000

8. phenylalanine transaminase, EC 2.6.1.58, 2.6.1.7
   L-phenylalanine + pyruvate ⇌ keto-phenylpyruvate + L-alanine  (cytosol)
   Genes: Q9Y7S6 or O94570 or O14192 or P36605 or Q10089 or O13940 or Q9P7L5 or Q9US34 or O74548 or O13837 or O94492 or O94431 or O94562
   Evidence: PMID 9491082, 9491083
   KEGG R00692; MetaNetX MNXR125716
   Note: MetaNetX ID curated (PR #220) | KEGG ID curated (PR #220)

9. phenylalanine transaminase, EC 2.6.1.39, 2.6.1.57
   2-oxoglutarate + L-phenylalanine ⇌ keto-phenylpyruvate + L-glutamate  (cytosol)
   Genes: O94570 or Q9Y7S6 or O14192 or P36605 or Q10089 or O13940 or Q9P7L5 or Q9US34 or O74548 or O13837 or O94492 or O94431 or O94562
   Evidence: PMID 9491082, 9491083
   KEGG R00694; MetaNetX MNXR126234
   Note: MetaNetX ID curated (PR #220)

10. tryptophan transaminase, EC 2.6.1.57, 2.6.1.7
   keto-phenylpyruvate + L-tryptophan → indole-3-pyruvate + L-phenylalanine  (cytosol)
   Genes: Q9Y7S6 or O94570 or O14192 or P36605 or Q10089 or O13940 or Q9P7L5 or Q9US34 or O74548 or O13837 or O94492 or O94431 or O94562
   Evidence: PMID 9491082, 9491083
   KEGG R00684; MetaNetX MNXR104947

11. shikimate kinase, EC 1.1.1.25, 2.5.1.19, 2.7.1.71, 4.2.1.10, 4.2.3.4
   ATP + shikimate → 3-phosphoshikimic acid + ADP + H+  (cytosol)
   Genes: Q9P7R0
   Evidence: PMID 6355828
   KEGG R02412; MetaNetX MNXR104379

12. 3-phosphoshikimate 1-carboxyvinyltransferase, EC 1.1.1.25, 2.5.1.19, 2.7.1.71, 4.2.1.10, 4.2.3.4
   3-phosphoshikimic acid + phosphoenolpyruvate → 5-O-(1-carboxyvinyl)-3-phosphoshikimic acid + phosphate  (cytosol)
   Genes: Q9P7R0
   Evidence: PMID 6355828
   KEGG R03460; MetaNetX MNXR103226

13. chorismate synthase, EC 4.2.3.5
   5-O-(1-carboxyvinyl)-3-phosphoshikimic acid → chorismate + phosphate  (cytosol)
   Genes: O74413
   Evidence: PMID 8971708
   KEGG R01714; MetaNetX MNXR96709

14. chorismate mutase, EC 5.4.99.5
   chorismate → prephenate  (cytosol)
   Genes: O13739
   Evidence: PMID 3027508
   KEGG R01715; MetaNetX MNXR96708

15. prephenate dehydratase, EC 4.2.1.51
   H+ + prephenate → CO2 + H2O + keto-phenylpyruvate  (cytosol)
   Genes: O14361
   Evidence: PMID 7502583
   KEGG R01373; MetaNetX MNXR126086
   Note: MetaNetX ID curated (PR #220)

16. anthranilate synthase, EC 4.1.3.27
   chorismate + L-glutamine → anthranilate + H+ + L-glutamate + pyruvate  (cytosol)
   Genes: O94582 and O94582
   Evidence: PMID 8001582
   KEGG R00986; MetaNetX MNXR95843

17. anthranilate phosphoribosyltransferase, EC 2.4.2.18
   anthranilate + PRPP → diphosphate + N-(5-phospho-beta-D-ribosyl)anthranilate  (cytosol)
   Genes: O60122
   KEGG R01073; MetaNetX MNXR95842

18. phosphoribosylanthranilate isomerase, EC 5.3.1.24
   N-(5-phospho-beta-D-ribosyl)anthranilate → 1-(2-carboxyphenylamino)-1-deoxy-D-ribulose 5-phosphate  (cytosol)
   Genes: O14105 or P07669
   Evidence: PMID 348687
   KEGG R03509; MetaNetX MNXR103156

19. tryptophan synthase (indoleglycerol phosphate), EC 4.2.1.20
   1-C-(indol-3-yl)glycerol 3-phosphate + L-serine → glyceraldehyde 3-phosphate + H2O + L-tryptophan  (cytosol)
   Genes: O13831
   Evidence: PMID 6342605
   MetaNetX MNXR132685

20. tryptophan transaminase, EC 2.6.1.39, 2.6.1.57
   2-oxoglutarate + L-tryptophan → indole-3-pyruvate + L-glutamate  (cytosol)
   Genes: O94570 or Q9Y7S6 or O14192 or P36605 or Q10089 or O13940 or Q9P7L5 or Q9US34 or O74548 or O13837 or O94492 or O94431 or O94562
   Evidence: PMID 9491082, 9491083
   KEGG R00684; MetaNetX MNXR104947

Genes: Q09755, Q9UT09, Q9P7R0, O60122, O13739, O74413, O94570, Q9Y7S6, O14192, P36605, Q10089, O13940, Q9P7L5, Q9US34, O74548, O13837, O94492, O94431, O94562, O14105, P07669, O14361, O60078, O13831, O94582